Geraniol degrdation in Ralstonia pseudosolanacearum GMI1000
Subsystem of Draft network from reut, a genome-scale metabolic model of Ralstonia pseudosolanacearum GMI1000. It holds 3 reactions and 6 genes.

reaction | equation | compartment | EC | gene rule | PMID
citronellyl-CoA ligase | ATP C10H12N5O13P3 + CoA + citnl => AMP C10H12N5O7P + Diphosphate + H+ + citnlcoa | cytosol | 6.2.1.- | (no_ortholog) or (no_ortholog) or (no_ortholog) or (no_ortholog) or (RSc0780) or (no_ortholog) or (no_ortholog) or (no_ortholog) or (no_ortholog) or (no_ortholog) or (no_ortholog) or (no_ortholog) or (RSc1749) or (no_ortholog) or (no_ortholog) or (no_ortholog) or (no_ortholog) or (RSc0432) or (no_ortholog) | -
acetyl-CoA acyltransferase | 5m3o4hcoa + CoA => 3mccoa + Acetyl-CoA | cytosol | 2.3.1.16 | (RSc0475) or (RSc2252) or (no_ortholog) | -
acetyl-CoA acyltransferase | CoA + 7m3o6ocoa => Acetyl-CoA + 5mh4ecoa | cytosol | 2.3.1.16 | (RSc0475) or (RSc2252) or (no_ortholog) | -

Genes: no_ortholog, RSc0780, RSc1749, RSc0432, RSc0475, RSc2252